Lipopolysaccharide biosynthesis in Helicobacter pylori BM012A
Subsystem of 1407462.3 (emmamglass/PATHGENN), a genome-scale metabolic model of Helicobacter pylori BM012A. It holds 19 reactions and 19 genes.
The model file names no subsystems; reactions are grouped by the subsystem or pathway that their identifiers have in BiGG, VMH, KEGG or MetaCyc, so a group may be only a fragment of its pathway.
Gene identifiers with a prefix, such as heb:U063_1372, appear to be sequence matches in KEGG and can belong to other species.

1. Udp-2,3-Diacylglucosamine Pyrophosphatase (rxn20046_c), EC 3.6.1.54
   H2O + UDP-2,3-bis(3-hydroxytetradecanoyl)glucosamine => 2 H+ + UMP + Lipid X  (cytosol)
   Genes: heb:U063_1372

2. Udp-2,3-Bis(3-Hydroxytetradecanoyl)Glucosamine:2,3-Bis-(3-Hydroxytetradecanoyl)-Alpha-D-Glucosaminyl-1-Phosphate 2,3-Bis(3-Hydroxytetradecanoyl)-Glucosaminyltransferase (rxn03159_c), EC 2.4.1.182
   UDP-2,3-bis(3-hydroxytetradecanoyl)glucosamine + Lipid X <=> Lipid A disaccharide + UDP  (cytosol)
   Genes: heb:U063_1170 or bacc:BRDCF_p905

3. Lipid-A 4'-Kinase (rxn27286_c), EC 2.7.1.130
   Lipid A disaccharide + ATP <=> Lipid IV(A) + ADP + H+  (cytosol)
   Genes: heb:U063_0670

4. Cmp-3-Deoxy-D-Manno-Oct-2-Ulosonate:Lipid Iva 3-Deoxy-D-Manno-Oct-2-Ulosonate Transferase (rxn03182_c), EC 2.4.99.12
   CMP-KDO + Lipid IV(A) <=> KDO-lipid IV(A) + CMP + H+  (cytosol)
   Genes: hhl:Halha_2401 or heb:U063_0715 or aace:A0U92_05830

5. Cmp-3-Deoxy-D-Manno-Oct-2-Ulosonate:(Kdo)-Lipid Iva 3-Deoxy-D-Manno-Oct-2-Ulosonate Transferase (rxn03439_c), EC 2.4.99.13
   KDO-lipid IV(A) + CMP-KDO <=> kdo2-lipid iva + CMP + H+  (cytosol)
   Genes: hhl:Halha_2401 or heb:U063_0715 or aace:A0U92_05830

6. LAUROYLACYLTRAN-RXN (rxn20026_c), EC 2.3.1.-, 2.3.1.241
   kdo2-lipid iva + Dodecanoyl-ACP <=> Lauroyl-KDO2-lipid IV(A) + ACP  (cytosol)
   Genes: heb:U063_0620

7. (3R)-3-Hydroxymyristoyl-[Acyl-Carrier Protein]:Udp-3-O-[(3R)-3-Hydroxymyristoyl]-Alpha-D-Glucosamine N-Acetyltransferase (rxn06723_c), EC 2.3.1.191
   ACP + UDP-2,3-bis(3-hydroxytetradecanoyl)glucosamine <=> UDP-3-O-(beta-hydroxymyristoyl)-D-glucosamine + HMA  (cytosol)
   Genes: heb:U063_0536

8. LpxC deacetylase (rxn31098_c), EC 3.5.1.108
   UDP-3-O-(beta-hydroxymyristoyl)-N-acetylglucosamine + H2O <=> Acetate + UDP-3-O-(beta-hydroxymyristoyl)-D-glucosamine  (cytosol)
   Genes: heb:U063_1256

9. (R)-3-Hydroxytetradecanoly-[Acyl-Carrier-Protein]:Udp-N-Acetyl-Glucosamine 3-O-(3-Hydroxytetradecanoyl)Transferase (rxn06729_c), EC 2.3.1.129
   UDP-N-acetylglucosamine + H+ + HMA <=> UDP-3-O-(beta-hydroxymyristoyl)-N-acetylglucosamine + ACP  (cytosol)
   Genes: heb:U063_0080

10. sedoheptulose 7-phosphate isomerase (rxn13947_c), EC 5.3.1.28
   Sedoheptulose7-phosphate <=> D-Glycero-D-manno-heptose7-phosphate  (cytosol)
   Genes: heb:U063_1160

11. D-glycero-D-manno-heptose 7-phosphate kinase (rxn13941_c), EC 2.7.1.167
   ATP + D-Glycero-D-manno-heptose7-phosphate <=> ADP + H+ + D-Glycero-D-manno-heptose1-7-bisphosphate  (cytosol)
   Genes: heb:U063_1161

12. D-Glycero-Beta-D-Manno-Heptose 1,7-Bisphosphate 7-Phosphohydrolase (rxn03919_c), EC 3.1.3.82
   D-Glycero-D-manno-heptose1-7-bisphosphate + H2O <=> D-Glycero-D-manno-heptose1-phosphate + Phosphate  (cytosol)
   Genes: heb:U063_1163

13. D-glycero-D-manno-hepose 1-phosphate adenyltransferase (rxn13940_c), EC 2.7.7.70
   ATP + D-Glycero-D-manno-heptose1-phosphate => PPi + ADP-D-glycero-D-manno-heptose  (cytosol)
   Genes: heb:U063_1161

14. ADP-D-glycero-D-manno-heptose 6-epimerase (rxn03511_c), EC 5.1.3.20
   ADP-D-glycero-D-manno-heptose <=> ADP-L-glycero-D-manno-heptose  (cytosol)
   Genes: heb:U063_1162

15. D-glycero-alpha-D-manno-heptose 7-phosphate aldose-ketose-isomerase (rxn16611_c), EC 5.3.1.28
   Sedoheptulose7-phosphate <=> (5R)-5-[(1R)-1-hydroxy-2-(phosphonatooxy)ethyl]-alpha-D-lyxopyranose  (cytosol)
   Genes: heb:U063_1160

16. 2-Dehydro-3-deoxy-D-octonate-8-phosphate (rxn32365_c), EC 2.5.1.55, 4.1.2.16
   D-Arabinose5-phosphate + H2O + Phosphoenolpyruvate => 3-Deoxy-D-manno-octulosonate8-phosphate + Phosphate  (cytosol)
   Genes: heb:U063_0003

17. 3-Deoxy-Manno-Octulosonate-8-Phosphatase (rxn32076_c), EC 3.1.3.45
   H2O + 3-Deoxy-D-manno-octulosonate8-phosphate => Phosphate + KDO  (cytosol)
   Genes: era:ERE_05920 or heb:U063_1609

18. CTP:3-deoxy-D-manno-octulosonate cytidylyltransferase (rxn02405_c), EC 2.7.7.38
   KDO + CTP => CMP-KDO + PPi + H+  (cytosol)
   Genes: heb:U063_0572

19. D-Glycero-Alpha-D-Manno-Heptose 1,7-Bisphosphate 7-Phosphohydrolase (rxn16613_c), EC 3.1.3.83
   (5R)-5-[(1R)-1-hydroxy-2-(phosphonatooxy)ethyl]-1-O-phosphonato-alpha-D-lyxopyranose + H2O <=> 1-O-phosphonato-D-glycero-alpha-D-manno-heptopyranose + Phosphate  (cytosol)
   Genes: heb:U063_1163